AGORA 1.03 Escherichia sp. 3_2_53FAA: Cell wall biosynthesis
Organism: Escherichia sp. 3_2_53FAA
34 reactions and 22 genes.

- Ethanolamine => acetaldehyde + Ammonium in the cytosol. Ethanolamine ammonia-lyase (EC 4.3.1.7), encoded by 469598.5.peg.3067 and 469598.5.peg.3068.
- Acetyl-CoA + D-Glucosamine 1-phosphate => N-Acetyl-D-glucosamine 1-phosphate + CoA + H+ in the cytosol. glucosamine-1-phosphate N-acetyltransferase (EC 2.3.1.157, 2.3.1.4), encoded by 469598.5.peg.4568.
- ATP + Ammonium + Undecaprenyl-diphospho-N-acetylmuramoyl-(N-acetylglucosamine)-L-alanyl-D-glutamyl-L-lysyl-D-alanyl-D-alanine => ADP + H+ + phosphate + Undecaprenyl-diphospho-N-acetylmuramoyl-(N-acetylglucosamine)-L-alanyl-D-glutaminyl-L-lysyl-D-alanyl-D-alanine in the cytosol. glutamine synthetase (uaaAgld) (EC 6.3.1.2), encoded by 469598.5.peg.4612.
- Glycerol 3-phosphate + fa6coa,Iso-C16:0 CoA Isohexadecanoyl-CoA <=> 1-hexadecanoyl-sn-glycerol 3-phosphate + CoA in the cytosol. Hexadecanoyl(palmitoyl)-glycerol-3-phosphate O-acyltransferase, encoded by (469598.5.peg.1148 and 469598.5.peg.849) or 469598.5.peg.3325.
- D-Glucosamine 1-phosphate <=> D-Glucosamine 6-phosphate in the cytosol. phosphoglucosamine mutase (EC 5.4.2.10), encoded by 469598.5.peg.1041.
- Glycerol 3-phosphate + Stearoyl-CoA (n-C18:0CoA) => 1-octadecanoyl-sn-glycerol 3-phosphate + CoA in the cytosol. Stearoyl-glycerol-3-phosphate O-acyltransferase, encoded by (469598.5.peg.1148 and 469598.5.peg.849) or 469598.5.peg.3325.
- Glycerol 3-phosphate + Tetradecanoyl-CoA (n-C14:0CoA) <=> 1-tetradecanoyl-sn-glycerol 3-phosphate + CoA in the cytosol. Tetradecanoyl-CoA(myristoyl)-glycerol-3-phosphate O-acyltransferase, encoded by (469598.5.peg.1148 and 469598.5.peg.849) or 469598.5.peg.3325.
- Acetyl-CoA + dTDP-4-amino-4,6-dideoxy-D-galactose => CoA + dTDP-4-acetamido-4,6-dideoxy-D-galactose + H+ in the cytosol. dTDP-4-amino-4,6-dideoxy-D-glucose acetyltransferase (EC 2.3.1.210), encoded by 469598.5.peg.4745.
- dTDP-4-dehydro-6-deoxy-alpha-D-glucose(2-) => dTDP-4-dehydro-6-deoxy-L-mannose(2-) in the cytosol. DTDP-4-Dehydrorhamnose 3, 5-Epimerase (EC 5.1.3.13), encoded by 469598.5.peg.2617.
- Myristoyllipoteichoic acid (n=24), linked, unsubstituted + 24 UDP-N-acetyl-alpha-D-glucosamine(2-) <=> 24 H+ + Myristoyllipoteichoic acid (n=24), linked, N-acetyl-D-glucosamine + 24 UDP in the cytosol. myristoyl-lipoteichoic acid synthesis (n=24), linked, N-acetylglucosamine substituted, encoded by 469598.5.peg.4739.
- Palmitoyllipoteichoic acid (n=24), linked, unsubstituted + 24 UDP-N-acetyl-alpha-D-glucosamine(2-) <=> 24 H+ + Palmitoyllipoteichoic acid (n=24), linked, N-acetyl-D-glucosamine + 24 UDP in the cytosol. palmitoyl-lipoteichoic acid synthesis (n=24), linked, N-acetylglucosamine substituted, encoded by 469598.5.peg.4739.
- Stearoyllipoteichoic acid (n=24), linked, unsubstituted + 24 UDP-N-acetyl-alpha-D-glucosamine(2-) <=> 24 H+ + Stearoyllipoteichoic acid (n=24), linked, N-acetyl-D-glucosamine + 24 UDP in the cytosol. stearoyl-lipoteichoic acid synthesis (n=24), linked, N-acetylglucosamine substituted, encoded by 469598.5.peg.4739.
- Anteisopentadecanoyllipoteichoic acid (n=24), linked, unsubstituted + 24 UDP-N-acetyl-alpha-D-glucosamine(2-) <=> Anteisopentadecanoyllipoteichoic acid (n=24), linked, N-acetyl-D-glucosamine + 24 H+ + 24 UDP in the cytosol. anteisopentadecanoyl-lipoteichoic acid synthesis (n=24), linked, N-acetylglucosamine substituted, encoded by 469598.5.peg.4739.
- Anteisoheptadecanoyllipoteichoic acid (n=24), linked, unsubstituted + 24 UDP-N-acetyl-alpha-D-glucosamine(2-) <=> Anteisoheptadecanoyllipoteichoic acid (n=24), linked, N-acetyl-D-glucosamine + 24 H+ + 24 UDP in the cytosol. anteisoheptadecanoyl-lipoteichoic acid synthesis (n=24), linked, N-acetylglucosamine substituted, encoded by 469598.5.peg.4739.
- Isotetradecanoyllipoteichoic acid (n=24), linked, unsubstituted + 24 UDP-N-acetyl-alpha-D-glucosamine(2-) <=> 24 H+ + Isotetradecanoyllipoteichoic acid (n=24), linked, N-acetyl-D-glucosamine + 24 UDP in the cytosol. isotetradecanoyl-lipoteichoic acid synthesis (n=24), linked, N-acetylglucosamine substituted, encoded by 469598.5.peg.4739.
- Isopentadecanoyllipoteichoic acid (n=24), linked, unsubstituted + 24 UDP-N-acetyl-alpha-D-glucosamine(2-) <=> 24 H+ + Isopentadecanoyllipoteichoic acid (n=24), linked, N-acetyl-D-glucosamine + 24 UDP in the cytosol. isopentadecanoyl-lipoteichoic acid synthesis (n=24), linked, N-acetylglucosamine substituted, encoded by 469598.5.peg.4739.
- Isohexadecanoyllipoteichoic acid (n=24), linked, unsubstituted + 24 UDP-N-acetyl-alpha-D-glucosamine(2-) <=> 24 H+ + Isohexadecanoyllipoteichoic acid (n=24), linked, N-acetyl-D-glucosamine + 24 UDP in the cytosol. isohexadecanoyl-lipoteichoic acid synthesis (n=24), linked, N-acetylglucosamine substituted, encoded by 469598.5.peg.4739.
- Isoheptadecanoyllipoteichoic acid (n=24), linked, unsubstituted + 24 UDP-N-acetyl-alpha-D-glucosamine(2-) <=> 24 H+ + Isoheptadecanoyllipoteichoic acid (n=24), linked, N-acetyl-D-glucosamine + 24 UDP in the cytosol. isoheptadecanoyl-lipoteichoic acid synthesis (n=24), linked, N-acetylglucosamine substituted, encoded by 469598.5.peg.4739.
- H+ + NADPH + UDP-N-acetyl-3-O-(1-carboxyvinyl)-D-glucosamine => NADP+ + UDP-N-acetylmuramate in the cytosol. UDP-N-acetylenolpyruvoylglucosamine reductase (EC 1.3.1.98), encoded by 469598.5.peg.4829.
- L-alanine + ATP + UDP-N-acetylmuramate => ADP + H+ + phosphate + UDP-N-acetylmuramoyl-L-alanine in the cytosol. UDP-N-acetylmuramoyl-L-alanine synthetase (EC 6.3.2.8), encoded by 469598.5.peg.3878.
- ATP + D-Glutamate + UDP-N-acetylmuramoyl-L-alanine => ADP + H+ + phosphate + UDP-N-acetylmuramoyl-L-alanyl-D-glutamate in the cytosol. UDP-N-acetylmuramoyl-L-alanyl-D-glutamate synthetase (EC 6.3.2.9), encoded by 469598.5.peg.3875.
- meso-2,6-Diaminoheptanedioate + ATP + UDP-N-acetylmuramoyl-L-alanyl-D-glutamate => ADP + H+ + phosphate + UDP-N-acetylmuramoyl-L-alanyl-D-gamma-glutamyl-meso-2,6-diaminopimelate in the cytosol. UDP-N-acetylmuramoyl-L-alanyl-D-glutamyl-meso-2,6-diaminopimelate synthetase (EC 6.3.2.13), encoded by 469598.5.peg.3872.
- D-Alanyl-D-alanine + ATP + UDP-N-acetylmuramoyl-L-alanyl-D-gamma-glutamyl-meso-2,6-diaminopimelate => ADP + H+ + phosphate + UDP-N-acetylmuramoyl-L-alanyl-D-glutamyl-meso-2,6-diaminopimeloyl-D-alanyl-D-alanine in the cytosol. UDP-N-acetylmuramoyl-L-alanyl-D-glutamyl-meso-2,6-diaminopimeloyl-D-alanyl-D-alanine synthetase (EC 6.3.2.10), encoded by 469598.5.peg.3873.
- Undecaprenyl phosphate + UDP-N-acetylmuramoyl-L-alanyl-D-glutamyl-meso-2,6-diaminopimeloyl-D-alanyl-D-alanine => Undecaprenyl-diphospho-N-acetylmuramoyl-L-alanyl-D-glutamyl-meso-2,6-diaminopimeloyl-D-alanyl-D-alanine + UMP in the cytosol. phospho-N-acetylmuramoyl-pentapeptide-transferase (meso-2,6-diaminopimelate) (EC 2.7.8.13), encoded by 469598.5.peg.3874.
- UDP-N-acetyl-alpha-D-glucosamine(2-) + Undecaprenyl-diphospho-N-acetylmuramoyl-L-alanyl-D-glutamyl-meso-2,6-diaminopimeloyl-D-alanyl-D-alanine => H+ + Undecaprenyl-diphospho-N-acetylmuramoyl-(N-acetylglucosamine)-L-ala-D-glu-meso-2,6-diaminopimeloyl-D-ala-D-ala + UDP in the cytosol. UDP-N-acetylglucosamine-N-acetylmuramyl-(pentapeptide)pyrophosphoryl-undecaprenol N-acetylglucosamine transferase (EC 2.4.1.227), encoded by 469598.5.peg.3877.
- ATP + Ammonium + Undecaprenyl-diphospho-N-acetylmuramoyl-(N-acetylglucosamine)-L-ala-D-glu-meso-2,6-diaminopimeloyl-D-ala-D-ala => ADP + H+ + phosphate + Undecaprenyl-diphospho-N-acetylmuramoyl-(N-acetylglucosamine)-L-alanyl-D-glutaminyl-meso-2,6-diaminopimeloyl-D-alanyl-D-alanine in the cytosol. glutamine synthetase (uaagmda) (EC 6.3.1.2), encoded by 469598.5.peg.4612.
- Peptidoglycan polymer (n-1 subunits) + H+ + Undecaprenyl-diphospho-N-acetylmuramoyl-(N-acetylglucosamine)-L-ala-D-glu-meso-2,6-diaminopimeloyl-D-ala-D-ala => Peptidoglycan polymer (n subunits) + CO2 + Undecaprenyl diphosphate in the cytosol. Peptidoglycan subunit synthesis, encoded by 469598.5.peg.3939 or 469598.5.peg.4169.
- H2O + Undecaprenyl diphosphate => H+ + phosphate + Undecaprenyl phosphate in the cytosol. undecaprenyl-diphosphatase, encoded by 469598.5.peg.1150.
- UDP-N-acetyl-alpha-D-glucosamine(2-) + Undecaprenyl phosphate => UMP + Undecaprenyl diphospho N-acetyl-glucosamine in the cytosol. UDP-N-acetylglucosamine:undecaprenylphosphate N-acetylglucosamine -1-phosphate transferase, encoded by 469598.5.peg.4739.
- UDP-N-acetylmuramoyl-L-alanyl-gamma-D-glutamyl-L-lysyl-D-alanyl-D-alanine + Undecaprenyl phosphate => Undecaprenyl-diphospho-N-acetylmuramoyl-L-alanyl-gamma-D-glutamyl-L-lysyl-D-alanyl-D-alanine + UMP in the cytosol. phospho-N-acetylmuramoyl-pentapeptide-transferase (gamma-glutamate) (EC 2.7.8.13), encoded by 469598.5.peg.3874.
- Undecaprenyl-diphospho-N-acetylmuramoyl-L-alanyl-gamma-D-glutamyl-L-lysyl-D-alanyl-D-alanine + UDP-N-acetyl-alpha-D-glucosamine(2-) => H+ + Undecaprenyl-diphospho-N-acetylmuramoyl-(N-acetylglucosamine)-L-alanyl-gamma-D-glutamyl-L-lysyl-D-alanyl-D-alanine + UDP in the cytosol. UDP-N-acetylglucosamine-N-acetylmuramyl-(pentapeptide)pyrophosphoryl-undecaprenol N-acetylglucosamine transferase (EC 2.4.1.227), encoded by 469598.5.peg.3877.
- ATP + Ammonium + Undecaprenyl-diphospho-N-acetylmuramoyl-(N-acetylglucosamine)-L-alanyl-gamma-D-glutamyl-L-lysyl-D-alanyl-D-alanine => ADP + H+ + phosphate + Undecaprenyl-diphospho-N-acetylmuramoyl-(N-acetylglucosamine)-L-alanyl-D-isoglutaminyl-L-lysyl-D-alanyl-D-alanine in the cytosol. glutamine synthetase (uaaGgla) (EC 6.3.1.2, 6.3.5.-), encoded by 469598.5.peg.4612.
- Farnesyl diphosphate + 8 Isopentenyl diphosphate => 8 Diphosphate + Undecaprenyl diphosphate in the cytosol. Undecaprenyl diphosphate synthase (EC 2.5.1, 2.5.1.31, 2.5.1.), no gene assigned.
- 2-Octaprenyl-6-methoxy-1,4-benzoquinone + S-Adenosyl-L-methionine => 2-Octaprenyl-3-methyl-6-methoxy-1,4-benzoquinone + S-Adenosyl-L-homocysteine + H+ in the cytosol. URFGTT (EC 2.1.1.163, 2.1.1.201), encoded by 469598.5.peg.4813.